# alpha-Linolenic acid metabolism - Vibrio cholerae O1 El Tor FJ147
KEGG pathway vcf00592
Organism: Vibrio cholerae O1 El Tor FJ147 (Prokaryotes > Bacteria > other Gammaproteobacteria > Vibrio)
Projected from a reference pathway through KEGG orthologs, so not all of it need apply to this organism.
Class: Metabolism > Lipid metabolism

## Reactions
- 3-Oxo-OPC8-CoA => OPC6-CoA. OPC6-CoA + Acetyl-CoA <=> CoA + 3-Oxo-OPC8-CoA (R07891, EC 2.3.1.16). Catalysed by acetyl-CoA acyltransferase: fadA (IR04_18890), IR04_10570.
- 3-Oxo-OPC6-CoA => OPC4-CoA. OPC4-CoA + Acetyl-CoA <=> CoA + 3-Oxo-OPC6-CoA (R07895, EC 2.3.1.16). Catalysed by acetyl-CoA acyltransferase: fadA, IR04_10570.
- 3-Oxo-OPC4-CoA => (+)-7-Isojasmonic acid CoA. (+)-7-Isojasmonic acid CoA + Acetyl-CoA <=> CoA + 3-Oxo-OPC4-CoA (R07899, EC 2.3.1.16). Catalysed by acetyl-CoA acyltransferase: fadA, IR04_10570.
- Phosphatidylcholine => (9Z,12Z,15Z)-Octadecatrienoic acid. Phosphatidylcholine + H2O <=> 2-Acyl-sn-glycero-3-phosphocholine + (9Z,12Z,15Z)-Octadecatrienoic acid (R07860, EC 3.1.1.32). Catalysed by cGAMP-activated phospholipase: IR04_05835.
